Organism: Homo sapiens
Category: Metabolite Pathway / Metabolic

Summary:
A triglyceride (TG, triacylglycerol, TAG, or triacylglyceride) is an ester derived from glycerol and three fatty acids. Triglycerides are the main constituents of body fat in humans and other animals, as well as vegetable fat. They are also present in the blood to enable the bidirectional transference of adipose fat and blood glucose from the liver, and are a major component of human skin oils. (Wikipedia) De novo biosynthesis of triglycerides is also known as the phosphatidic acid pathway, and it is mainly associated with the liver and adipose tissue. All membrane-localized enzymes are coloured dark green in the image. First, dihydroxyacetone phosphate (or glycerone phosphate) from glycolysis is used by the cytosolic enzyme glycerol-3-phosphate dehydrogenase [NAD(+)] to synthesize sn-glycerol 3-phosphate. Second, the mitochondrial outer membrane enzyme glycerol-3-phosphate acyltransferase esterifies an acyl-group to the sn-1 position of sn-glycerol 3-phosphate to form 1-acyl-sn-glycerol 3-phosphate (lysophosphatidic acid or LPA). The next three steps are localized to the endoplasmic reticulum membrane. The enzyme 1-acyl-sn-glycerol-3-phosphate acyltransferase converts LPA into phosphatidic acid (1,2-diacyl-sn-glycerol 3-phosphate) by esterifying an acyl-group to the sn-2 position of the glycerol backbone. Next, magnesium-dependent phosphatidate phosphatase catalyzes the conversion of phosphatidic acid into diacylglycerol. Last, the enzyme diacylglycerol O-acyltransferase synthesizes triacylglycerol from diacylglycerol and a fatty acyl-CoA.

Reactions:
1. NADH + Dihydroxyacetone phosphate + Hydrogen Ion => NAD + Glycerol 3-phosphate; enzyme: Glycerol-3-phosphate dehydrogenase [NAD(+)], cytoplasmic (GPD1)
2. Eicosanoyl-CoA + Glycerol 3-phosphate => Coenzyme A + LPA(20:0/0:0); enzyme: Glycerol-3-phosphate acyltransferase 1, mitochondrial (GPAM)
3. LPA(20:0/0:0) + Octanoyl-CoA => Coenzyme A + PA(20:0/8:0); enzyme: 1-acyl-sn-glycerol-3-phosphate acyltransferase alpha (AGPAT1)
4. Water + PA(20:0/8:0) => DG(20:0/8:0/0:0) + Phosphate; enzyme: Phosphatidate phosphatase LPIN1 (LPIN1)
5. Isotetracosanoyl-CoA + DG(20:0/8:0/0:0) => Coenzyme A + TG(20:0/8:0/i-24:0); enzyme: Diacylglycerol O-acyltransferase 1 (DGAT1)

Linked pathways:
Glycolysis via Dihydroxyacetone phosphate

Proteins:
Glycerol-3-phosphate acyltransferase 1, mitochondrial (GPAM, Q9HCL2); Glycerol-3-phosphate dehydrogenase [NAD(+)], cytoplasmic (GPD1, P21695); 1-acyl-sn-glycerol-3-phosphate acyltransferase alpha (AGPAT1, Q99943); Diacylglycerol O-acyltransferase 1 (DGAT1, O75907); Phosphatidate phosphatase LPIN1 (LPIN1, Q14693)

Metabolites:
Coenzyme A; DG(20:0/8:0/0:0); Dihydroxyacetone phosphate; Eicosanoyl-CoA; Glycerol 3-phosphate; Hydrogen Ion; Isotetracosanoyl-CoA; LPA(20:0/0:0); NAD; NADH; Octanoyl-CoA; PA(20:0/8:0); Phosphate; TG(20:0/8:0/i-24:0); Water

References:
PMID 18238778, PMID 21873652, PMID 16214399, PMID 8944226, PMID 24549054, PMID 7772607, PMID 14702039, PMID 17974005

Pathway: De Novo Triacylglycerol Biosynthesis TG(20:0/8:0/i-24:0) (SMP0033924, PW034826)